Valine, leucine and isoleucine degradation in an organism or community that the file does not name
Subsystem of NT5051 (franciscozorrilla/melanie_screen_GEMs), a genome-scale metabolic model of an organism or community that the file does not name. It holds 3 reactions and 4 genes.
The model file names no subsystems; reactions are grouped by the subsystem or pathway that their identifiers have in BiGG, VMH, KEGG or MetaCyc, so a group may be only a fragment of its pathway.

1. 2-oxoisovalerate dehydrogenase (acylating; 4-methyl-2-oxopentaoate) (OIVD1r), EC 1.2.1.25
   4-Methyl-2-oxopentanoate + CoA + NAD+ → CO2 + NADH + Isovaleryl-CoA  (cytosol)
   Genes: NZ_JAHOKL010000005_1_183 or NZ_JAHOKL010000008_1_70 or NZ_JAHOKL010000008_1_73 or (NZ_JAHOKL010000008_1_72 and NZ_JAHOKL010000008_1_73) or (NZ_JAHOKL010000008_1_70 and NZ_JAHOKL010000008_1_72 and NZ_JAHOKL010000008_1_73)

2. 2-oxoisovalerate dehydrogenase (acylating; 3-methyl-2-oxobutanoate) (OIVD2), EC 1.2.1.25
   3-Methyl-2-oxobutanoate + CoA + NAD+ → CO2 + NADH + Isobutyryl-CoA  (cytosol)
   Genes: NZ_JAHOKL010000005_1_183 or NZ_JAHOKL010000008_1_70 or NZ_JAHOKL010000008_1_73 or (NZ_JAHOKL010000008_1_72 and NZ_JAHOKL010000008_1_73) or (NZ_JAHOKL010000008_1_70 and NZ_JAHOKL010000008_1_72 and NZ_JAHOKL010000008_1_73)

3. 2-oxoisovalerate dehydrogenase (acylating; 3-methyl-2-oxopentanoate) (OIVD3), EC 1.2.1.25
   (S)-3-Methyl-2-oxopentanoate + CoA + NAD+ → CO2 + NADH + 2-Methylbutanoyl-CoA  (cytosol)
   Genes: NZ_JAHOKL010000005_1_183 or NZ_JAHOKL010000008_1_70 or NZ_JAHOKL010000008_1_73 or (NZ_JAHOKL010000008_1_72 and NZ_JAHOKL010000008_1_73) or (NZ_JAHOKL010000008_1_70 and NZ_JAHOKL010000008_1_72 and NZ_JAHOKL010000008_1_73)

Genes: NZ_JAHOKL010000005_1_183, NZ_JAHOKL010000008_1_70, NZ_JAHOKL010000008_1_73, NZ_JAHOKL010000008_1_72